A KEGG organism pathway
Organism: Saccharolobus solfataricus P2 (Prokaryotes > Archaea > Thermoproteota > Saccharolobus)
Projected from a reference pathway through KEGG orthologs, so not all of it need apply to this organism.

## Reaction sequence 1
(1) ADP => dADP. dADP + Thioredoxin disulfide + H2O <=> Thioredoxin + ADP (R02017, EC 1.17.4.1). Catalysed by ribonucleoside-diphosphate reductase alpha chain: nrd (SSO0929); ribonucleoside-diphosphate reductase beta chain: nrdB (SSO2498).
(2) dADP <=> dATP. ATP + dADP <=> ADP + dATP (R01137, EC 2.7.4.6). Catalysed by nucleoside-diphosphate kinase: ndk (SSO0230).
(3) New starting compound: GDP => dGDP. dGDP + Thioredoxin disulfide + H2O <=> GDP + Thioredoxin (R02019, EC 1.17.4.1). Catalysed by ribonucleoside-diphosphate reductase alpha chain: nrd; ribonucleoside-diphosphate reductase beta chain: nrdB.
(4) dGDP <=> dGTP. ATP + dGDP <=> ADP + dGTP (R01857, EC 2.7.4.6). Catalysed by nucleoside-diphosphate kinase: ndk.
(5) New starting compound: CDP => dCDP. dCDP + Thioredoxin disulfide + H2O <=> Thioredoxin + CDP (R02024, EC 1.17.4.1). Catalysed by ribonucleoside-diphosphate reductase alpha chain: nrd; ribonucleoside-diphosphate reductase beta chain: nrdB.
(6) dCDP <=> dCTP. ATP + dCDP <=> ADP + dCTP (R02326, EC 2.7.4.6). Catalysed by nucleoside-diphosphate kinase: ndk.
(7) New starting compound: UDP <=> dUDP. dUDP + Thioredoxin disulfide + H2O <=> Thioredoxin + UDP (R02018, EC 1.17.4.1). Catalysed by ribonucleoside-diphosphate reductase alpha chain: nrd; ribonucleoside-diphosphate reductase beta chain: nrdB.
(8) dUDP <=> dUTP. ATP + dUDP <=> ADP + dUTP (R02331, EC 2.7.4.6). Catalysed by nucleoside-diphosphate kinase: ndk.

## Reaction sequence 2
(1) UMP <=> UDP. ATP + UMP <=> ADP + UDP (R00158, EC 2.7.4.22). Catalysed by uridylate kinase: pyrH (SSO0976).
(2) UDP <=> UTP. ATP + UDP <=> ADP + UTP (R00156, EC 2.7.4.6). Catalysed by nucleoside-diphosphate kinase: ndk.
(3) UTP => CTP. ATP + UTP + Ammonia <=> ADP + Orthophosphate + CTP (R00571, EC 6.3.4.2). Catalysed by CTP synthase: pyrG (SSO0201). Alternatively: ATP + UTP + L-Glutamine + H2O <=> ADP + Orthophosphate + CTP + L-Glutamate (R00573, EC 6.3.4.2). Catalysed by CTP synthase: pyrG.
(4) CTP <=> CDP. ATP + CDP <=> ADP + CTP (R00570, EC 2.7.4.6). Catalysed by nucleoside-diphosphate kinase: ndk.

## Reaction sequence 3
(1) IMP => N6-(1,2-Dicarboxyethyl)-AMP. GTP + IMP + L-Aspartate <=> GDP + Orthophosphate + N6-(1,2-Dicarboxyethyl)-AMP (R01135, EC 6.3.4.4). Catalysed by adenylosuccinate synthase: purA (SSO0242).
(2) N6-(1,2-Dicarboxyethyl)-AMP => AMP. N6-(1,2-Dicarboxyethyl)-AMP <=> Fumarate + AMP (R01083, EC 4.3.2.2). Catalysed by adenylosuccinate lyase: purB (SSO0240).
(3) AMP <=> ADP. ATP + AMP <=> 2 ADP (R00127, EC 2.7.4.3). Catalysed by adenylate kinase: adkA (SSO0694); adenylate kinase: SSO0461.
(4) ADP <=> ATP. ATP + NDP <=> ADP + Nucleoside triphosphate (R00331, EC 2.7.4.6). Catalysed by nucleoside-diphosphate kinase: ndk.

## Reaction sequence 4 (genes listed for only part of it)
(1) UDP <=> dUDP. Reaction R02018 (nrd, nrdB), as in step 7 of reaction sequence 1.
(2) dUDP <=> dUTP. Reaction R02331 (ndk), as in step 8 of reaction sequence 1.
(3) dUTP => dUMP. Reaction R02100. No gene is listed for this step.
(4) dUMP => dTMP. 5,10-Methylenetetrahydrofolate + dUMP + NADPH + H+ <=> Tetrahydrofolate + dTMP + NADP+ (R06613, EC 2.1.1.148). Catalysed by thymidylate synthase (FAD): SSO0321.
(5) dTMP => dTDP. ATP + dTMP <=> ADP + dTDP (R02094, EC 2.7.4.9). Catalysed by dTMP kinase: tmK-1 (SSO0780), SSO1191, tmK-2 (SSO1192).
(6) dTDP <=> dTTP. ATP + dTDP <=> ADP + dTTP (R02093, EC 2.7.4.6). Catalysed by nucleoside-diphosphate kinase: ndk.

## Reaction sequence 5 (genes listed for only part of it)
(1) IMP => Xanthosine 5'-phosphate. Reaction R01130. No gene is listed for this step.
(2) Xanthosine 5'-phosphate => GMP. ATP + Xanthosine 5'-phosphate + Ammonia <=> AMP + Diphosphate + GMP (R01230, EC 6.3.5.2). Catalysed by GMP synthase (glutamine-hydrolysing): guaA (SSO2451), guaA (SSO3232). Alternatively: ATP + Xanthosine 5'-phosphate + L-Glutamine + H2O <=> AMP + Diphosphate + GMP + L-Glutamate (R01231, EC 6.3.5.2). Catalysed by GMP synthase (glutamine-hydrolysing): guaA.
(3) GMP <=> GDP. Reaction R00332. No gene is listed for this step.
(4) GDP <=> GTP. ATP + GDP <=> ADP + GTP (R00330, EC 2.7.4.6). Catalysed by nucleoside-diphosphate kinase: ndk.

## Further reactions
- Cytosine => Uracil. Cytosine + H2O <=> Uracil + Ammonia (R00974, EC 3.5.4.1). Catalysed by cytosine/creatinine deaminase: codA (SSO2770).
- Uracil => UMP. UMP + Diphosphate <=> Uracil + 5-Phospho-alpha-D-ribose 1-diphosphate (R00966, EC 2.4.2.9). Catalysed by uracil phosphoribosyltransferase: upP (SSO0231).
- CMP <=> CDP. ATP + CMP <=> ADP + CDP (R00512, EC 2.7.4.25). Catalysed by CMP/dCMP kinase: cmK (SSO0692).
- dUMP => dUDP. ATP + dUMP <=> ADP + dUDP (R02098, EC 2.7.4.9). Catalysed by dTMP kinase: tmK-1, SSO1191, tmK-2.
- dCMP <=> dCDP. ATP + dCMP <=> ADP + dCDP (R01665, EC 2.7.4.25). Catalysed by CMP/dCMP kinase: cmK.
- dCTP => dUTP. dCTP + H2O <=> dUTP + Ammonia (R02325, EC 3.5.4.13). Catalysed by dCTP deaminase: dcD-1 (SSO0190), dcD-2 (SSO2954).
- ATP => ADP. ATP + H2O <=> ADP + Orthophosphate (R00086, EC 3.6.1.15). Catalysed by nucleoside-triphosphatase: SSO2171.
- XTP => Xanthosine 5'-phosphate. XTP + H2O <=> Xanthosine 5'-phosphate + Diphosphate (R02720, EC 3.6.1.66). Catalysed by XTP/dITP diphosphohydrolase: SSO0432.
- dIDP <=> dITP. ATP + dIDP <=> ADP + dITP (R03530, EC 2.7.4.6). Catalysed by nucleoside-diphosphate kinase: ndk.
- dITP => 2'-Deoxyinosine 5'-phosphate. dITP + H2O <=> 2'-Deoxyinosine 5'-phosphate + Diphosphate (R03531, EC 3.6.1.66). Catalysed by XTP/dITP diphosphohydrolase: SSO0432.
- XTP => XDP. XTP + H2O <=> XDP + Orthophosphate (R12589, EC 3.6.1.73). Catalysed by inosine/xanthosine triphosphatase: SSO2230.
- ITP => IDP. ITP + H2O <=> IDP + Orthophosphate (R00719, EC 3.6.1.73). Catalysed by inosine/xanthosine triphosphatase: SSO2230.
- IDP <=> ITP. ATP + IDP <=> ADP + ITP (R00722, EC 2.7.4.6). Catalysed by nucleoside-diphosphate kinase: ndk.
- dAMP <=> dADP. ATP + dAMP <=> ADP + dADP (R01547, EC 2.7.4.3). Catalysed by adenylate kinase: adkA; adenylate kinase: SSO0461.

The pathway described above: Nucleotide metabolism - Saccharolobus solfataricus P2
KEGG pathway sso01232
Class: Pathway map

## Modules complete in this genome
- Adenine ribonucleotide biosynthesis, IMP => ADP,ATP (M00049)
- Pyrimidine ribonucleotide biosynthesis, UMP => UDP/UTP,CDP/CTP (M00052)
- Deoxyribonucleotide biosynthesis, ADP/GDP/CDP/UDP => dATP/dGTP/dCTP/dUTP (M00053)
